Transport, Inner Membrane in Burkholderiales bacterium GJ-E10
Subsystem of KBase model GCF_000828975.1, a genome-scale metabolic model of Burkholderiales bacterium GJ-E10. It holds 17 reactions and 12 genes.
The model file names no subsystems; reactions are grouped by the subsystem or pathway that their identifiers have in BiGG, VMH, KEGG or MetaCyc, so a group may be only a fragment of its pathway.

1. Cob(1)alamin transport via ABC system, EC 3.6.3.33
   H2O [cytosol] + ATP [cytosol] + Cbl [extracellular space] → ADP [cytosol] + Phosphate [cytosol] + H+ [cytosol] + Cbl [cytosol]
   Genes: E1O_RS00435 and E1O_RS00415

2. D-glucosamine transport via PEP:Pyr PTS
   Phosphoenolpyruvate [cytosol] + GLUM [extracellular space] ⇌ Pyruvate [cytosol] + D-Glucosamine phosphate [cytosol]
   Genes: E1O_RS15000

3. D-fructose transport via PEP:Pyr PTS
   Phosphoenolpyruvate [cytosol] + D-Fructose [extracellular space] ⇌ Pyruvate [cytosol] + D-fructose-1-phosphate [cytosol]
   Genes: E1O_RS15000

4. mannitol transport via PEP:Pyr PTS
   Phosphoenolpyruvate [cytosol] + D-Mannitol [extracellular space] ⇌ Pyruvate [cytosol] + D-mannitol-1-phosphate [cytosol]
   Genes: E1O_RS15000

5. maltose transport via PEP:Pyr PTS
   Phosphoenolpyruvate [cytosol] + Maltose [extracellular space] ⇌ Pyruvate [cytosol] + maltose-6-phosphate [cytosol]
   Genes: E1O_RS15000

6. sucrose transport via PEP:Pyr PTS
   Phosphoenolpyruvate [cytosol] + Sucrose [extracellular space] ⇌ Pyruvate [cytosol] + 6-Phosphosucrose [cytosol]
   Genes: E1O_RS15000

7. Galactitol transport via PEP:Pyr PTS
   Phosphoenolpyruvate [cytosol] + Dulcose [extracellular space] ⇌ Pyruvate [cytosol] + Galactitol 1-phosphate [cytosol]
   Genes: E1O_RS15000

8. N-Acetyl-D-glucosamine transport via PEP:Pyr PTS
   Phosphoenolpyruvate [cytosol] + N-Acetyl-D-glucosamine [extracellular space] ⇌ Pyruvate [cytosol] + N-Acetyl-D-glucosamine 6-phosphate [cytosol]
   Genes: E1O_RS15000

9. arbutin transport via PEP:Pyr PTS
   Phosphoenolpyruvate [cytosol] + Ursin [extracellular space] ⇌ Pyruvate [cytosol] + Arbutin-6P [cytosol]
   Genes: E1O_RS15000

10. D-sorbitol transport via PEP:Pyr PTS
   Phosphoenolpyruvate [cytosol] + Sorbitol [extracellular space] ⇌ Pyruvate [cytosol] + Sorbitol 6-phosphate [cytosol]
   Genes: E1O_RS15000

11. D-mannose transport via PEP:Pyr PTS
   Phosphoenolpyruvate [cytosol] + D-Mannose [extracellular space] ⇌ Pyruvate [cytosol] + D-mannose-6-phosphate [cytosol]
   Genes: E1O_RS15000

12. D-glucose transport via PEP:Pyr PTS
   D-Glucose [extracellular space] + Phosphoenolpyruvate [cytosol] ⇌ Pyruvate [cytosol] + D-glucose-6-phosphate [cytosol]
   Genes: E1O_RS15000

13. trehalose transport via PEP:Pyr PTS
   Phosphoenolpyruvate [cytosol] + TRHL [extracellular space] ⇌ Pyruvate [cytosol] + Trehalose 6-phosphate [cytosol]
   Genes: E1O_RS15000

14. nonpolar-amino-acid-transporting ATPase, EC 3.6.3.22
   H2O [cytosol] + ATP [cytosol] + L-Leucine [extracellular space] → ADP [cytosol] + Phosphate [cytosol] + H+ [cytosol] + L-Leucine [cytosol]
   Genes: E1O_RS04555 or E1O_RS04575 or E1O_RS04565 or E1O_RS04560 or E1O_RS04570

15. manganese transport in via proton symport, EC 2.A.55.-.-
   Mn2+ [extracellular space] + H+ [extracellular space] → Mn2+ [cytosol] + H+ [cytosol]
   Genes: E1O_RS03105 and E1O_RS07465 and E1O_RS04510 and E1O_RS05670

16. nonpolar-amino-acid-transporting ATPase, EC 3.6.3.22
   H2O [cytosol] + ATP [cytosol] + L-Isoleucine [extracellular space] → ADP [cytosol] + Phosphate [cytosol] + H+ [cytosol] + L-Isoleucine [cytosol]
   Genes: E1O_RS04555 or E1O_RS04575 or E1O_RS04565 or E1O_RS04560 or E1O_RS04570

17. nonpolar-amino-acid-transporting ATPase, EC 3.6.3.22
   H2O [cytosol] + ATP [cytosol] + L-Valine [extracellular space] → ADP [cytosol] + Phosphate [cytosol] + H+ [cytosol] + L-Valine [cytosol]
   Genes: E1O_RS04555 or E1O_RS04575 or E1O_RS04565 or E1O_RS04560 or E1O_RS04570